Pathway: D-Amino acid metabolism - Janthinobacterium sp. 1_2014MBL_MicDiv
KEGG pathway jaz00470
Organism: Janthinobacterium sp. 1_2014MBL_MicDiv (Prokaryotes > Bacteria > Betaproteobacteria > Janthinobacterium)
Projected from a reference pathway through KEGG orthologs, so not all of it need apply to this organism.
Class: Metabolism > Metabolism of other amino acids

## Reactions
2,5-Dioxopentanoate => 2-Oxoglutarate. 2,5-Dioxopentanoate + NADP+ + H2O <=> 2-Oxoglutarate + NADPH + H+ (R00264, EC 1.2.1.26). Catalysed by 2,5-dioxopentanoate dehydrogenase: YQ44_25865.
L-Alanine <=> D-Alanine (R00401, EC 5.1.1.1). Catalysed by alanine racemase: YQ44_07585, YQ44_08510.
D-Alanine => D-Alanyl-D-alanine. ATP + 2 D-Alanine <=> ADP + Orthophosphate + D-Alanyl-D-alanine (R01150, EC 6.3.2.4). Catalysed by D-alanine-D-alanine ligase: YQ44_22510.
L-Aspartate <=> D-Aspartate (R00491, EC 5.1.1.13). Catalysed by aspartate racemase: YQ44_13365, YQ44_10710.
D-Glutamate => UDP-N-acetylmuramoyl-L-alanyl-D-glutamate. ATP + UDP-N-acetylmuramoyl-L-alanine + D-Glutamate <=> ADP + Orthophosphate + UDP-N-acetylmuramoyl-L-alanyl-D-glutamate (R02783, EC 6.3.2.9). Catalysed by UDP-N-acetylmuramoylalanine--D-glutamate ligase: YQ44_22530.
L-Glutamate <=> D-Glutamate (R00260, EC 5.1.1.3). Catalysed by glutamate racemase: YQ44_21350.
D-Serine <=> Pyruvate. D-Serine <=> Pyruvate + Ammonia (R00221, EC 4.3.1.18). Catalysed by D-serine dehydratase: YQ44_13460.
D-Phenylalanine => Phenylpyruvate. D-Phenylalanine + H2O + Quinone <=> Phenylpyruvate + Ammonia + Hydroquinone (R01374, EC 1.4.5.1). Catalysed by D-amino-acid dehydrogenase: YQ44_08505, YQ44_20365, YQ44_17870, YQ44_27075.
LL-2,6-Diaminoheptanedioate <=> meso-2,6-Diaminoheptanedioate (R02735, EC 5.1.1.7). Catalysed by diaminopimelate epimerase: YQ44_25360.
meso-2,6-Diaminoheptanedioate => L-Lysine. meso-2,6-Diaminoheptanedioate <=> L-Lysine + CO2 (R00451, EC 4.1.1.20). Catalysed by diaminopimelate decarboxylase: YQ44_12805, YQ44_17415.
